One subsystem of 53346.53 (emmamglass/Bacterial_Pathogens_GENRE_Database), a genome-scale metabolic model of Enterococcus mundtii: 9 reactions and 6 genes.
The model file names no subsystems; reactions are grouped by the subsystem or pathway that their identifiers have in BiGG, VMH, KEGG or MetaCyc, so a group may be only a fragment of its pathway.
The model names genes by KEGG entries, such as mtuh:I917_06110. These are probably homologs, not this organism's own genes.

1. Molybdenum Cofactor Biosynthesis Protein 1, EC 4.1.99.18
   GTP + H2O => 8-amino-2,12,12-trihydroxy-4,4a,5a,6,9,10,11,11a,12,12a-decahydro-[1,3,2]dioxaphosphinino[4',5':5,6]pyrano[3,2-g]pteridine 2-oxide + PPi + H+  (cytosol)
   Genes: mtuh:I917_06110 or fes:HER31_16165

2. 7-Aminomethyl-7-Carbaguanine:Nadp+ Oxidoreductase, EC 1.7.1.13
   2 NADP + Base Q <=> 7-Cyano-7-deazaguanine + 2 NADPH + 3 H+  (cytosol)
   Genes: lcj:NCTC11976_01123 or lsh:CAB17_06760

3. Folylpolyglutamate synthase, EC 6.3.2.17
   ATP + L-Glutamate + Tetrahydrofolate <=> THF-L-glutamate + ADP + Phosphate + H+  (cytosol)
   Genes: emu:EMQU_0697

4. Tetrahydrofolyl-[Glu](n):L-glutamate gamma-ligase (ADP-forming), EC 6.3.2.17
   ATP + L-Glutamate <=> ADP + Phosphate + THF-L-glutamate  (cytosol)
   Genes: emu:EMQU_0697

5. 7,8-dihydrofolate synthetase, EC 6.3.2.12, 6.3.2.17
   Dihydropteroate + ATP + L-Glutamate => ADP + Phosphate + H+ + Dihydrofolate  (cytosol)
   Genes: emu:EMQU_0697

6. Gtp 8,9-Hydrolase, EC 3.5.4.16
   H2O + GTP => Formamidopyrimidine nucleoside triphosphate + H+  (cytosol)
   Genes: fhw:RN87_10640

7. Formamidopyrimidine Nucleoside Triphosphate Amidohydrolase, EC 3.5.4.16
   H2O + Formamidopyrimidine nucleoside triphosphate <=> 2,5-Diaminopyrimidine nucleoside triphosphate + Formate + H+  (cytosol)
   Genes: fhw:RN87_10640

8. 2,5-Diaminopyrimidine Nucleoside Triphosphate Mutase, EC 3.5.4.16
   2,5-Diaminopyrimidine nucleoside triphosphate <=> 2,5-Diamino-6-(5'-triphosphoryl-3',4'-trihydroxy-2'-oxopentyl)- amino-4-oxopyrimidine  (cytosol)
   Genes: fhw:RN87_10640

9. 2-Amino-4-Hydroxy-6-(Erythro-1,2,3-Trihydroxypropyl) Dihydropteridine Triphosphate Hydrolase, EC 3.5.4.16
   2,5-Diamino-6-(5'-triphosphoryl-3',4'-trihydroxy-2'-oxopentyl)- amino-4-oxopyrimidine => 7,8-Dihydroneopterin 3'-triphosphate + H2O  (cytosol)
   Genes: fhw:RN87_10640

Genes: mtuh:I917_06110, fes:HER31_16165, lcj:NCTC11976_01123, lsh:CAB17_06760, emu:EMQU_0697, fhw:RN87_10640

Subsystem: Folate biosynthesis